One subsystem of 33029.14 (emmamglass/ProbioticsAndWomensHealth), a genome-scale metabolic model of Anaerococcus hydrogenalis: 4 reactions and 5 genes.
The model file names no subsystems; reactions are grouped by the subsystem or pathway that their identifiers have in BiGG, VMH, KEGG or MetaCyc, so a group may be only a fragment of its pathway.
The model names genes by KEGG entries, such as apr:Apre_0316. These are probably homologs, not this organism's own genes.

- R-S-Cysteinylglycine + H2O <=> Glycine + R-S-Alanine in the cytosol. Cytosol Aminopeptidase (EC 3.4.11.1, 3.4.11.2, 3.4.11.23), encoded by apr:Apre_0316 or apr:Apre_0888 or fus:HMPREF0409_00979.
- Cys-Gly + H2O <=> Glycine + L-Cysteine in the cytosol. L-cysteinylglycine dipeptidase (EC 3.4.11.1, 3.4.11.2, 3.4.11.23), encoded by apr:Apre_0316 or apr:Apre_0888 or fus:HMPREF0409_00979.
- L-Cysteine + ATP + L-Glutamate => gamma-Glutamylcysteine + ADP + Phosphate + H+ in the cytosol. Gamma-Glutamylcysteine Synthetase (EC 6.3.2.2), encoded by apr:Apre_0135.
- H2O2 + 2 GSH => 2 H2O + Oxidized glutathione in the cytosol. GLUTATHIONE PEROXIDASE 6 (EC 1.11.1.9), encoded by apr:Apre_0282.

Genes: apr:Apre_0135, apr:Apre_0316, apr:Apre_0888, fus:HMPREF0409_00979, apr:Apre_0282

Subsystem: Glutathione metabolism